One subsystem of filtered-Reactions.tbl (DriesClose/Validation-PaRMMoSaHN), a genome-scale metabolic model of an organism or community that the file does not name: 7 reactions and 4 genes.

1. alpha,alpha-Trehalose:orthophosphate beta-D-glucosyltransferase, EC 2.4.1.64
   Phosphate + TRHL => D-Glucose + beta-D-Glucose 1-phosphate  (cytosol)
   Genes: EABAIN_02355 or EABAIN_09045

2. ATP:D-glucose 6-phosphotransferase, EC 2.7.1.1, 2.7.1.2
   D-Glucose + ATP => H+ + ADP + D-glucose-6-phosphate  (cytosol)
   Genes: EABAIN_11245

3. beta-D-Glucose 1-phosphate 1,6-phosphomutase, EC 5.4.2.6
   beta-D-Glucose 1-phosphate <=> beta-D-Glucose 6-phosphate  (cytosol)
   Genes: EABAIN_02360

4. alpha,alpha-Trehalose:orthophosphate beta-D-glucosyltransferase, EC 2.4.1.64
   Phosphate + TRHL => beta-D-Glucose + beta-D-Glucose 1-phosphate  (cytosol)
   Genes: EABAIN_02355 or EABAIN_09045

5. ATP:beta-D-glucose 6-phosphotransferase, EC 2.7.1.1, 2.7.1.2
   beta-D-Glucose + ATP => H+ + ADP + beta-D-Glucose 6-phosphate  (cytosol)
   Genes: EABAIN_11245

6. alpha,alpha-Trehalose:orthophosphate beta-D-glucosyltransferase, EC 2.4.1.64
   Phosphate + TRHL => beta-D-Glucose 1-phosphate + ALPHA-D-GLUCOSE  (cytosol)
   Genes: EABAIN_02355 or EABAIN_09045

7. ATP:alpha-D-glucose 6-phosphotransferase, EC 2.7.1.1, 2.7.1.2
   ATP + ALPHA-D-GLUCOSE => H+ + ADP + 6-O-phosphonato-alpha-D-glucopyranose  (cytosol)
   Genes: EABAIN_11245

Subsystem: trehalose degradation IV